A KEGG organism pathway
Organism: Azotobacter vinelandii CA (Prokaryotes > Bacteria > other Gammaproteobacteria > Azotobacter)
The steps and any description are KEGG's general ones. This genome's genes are matched to them by orthology.

Genes
  rpoB (AvCA_06170): DNA-directed RNA polymerase subunit beta [K03043; EC 2.7.7.6]
  rpoC (AvCA_06180): DNA-directed RNA polymerase subunit beta' [K03046; EC 2.7.7.6]
  rpoA (AvCA_06500): DNA-directed RNA polymerase subunit alpha [K03040; EC 2.7.7.6]
  rpoZ (AvCA_02820): DNA-directed RNA polymerase subunit omega [K03060; EC 2.7.7.6]

This pathway is RNA polymerase - Azotobacter vinelandii CA.
KEGG pathway avl03020
Class: Genetic Information Processing > Transcription
